Pathway: Folate biosynthesis - Synechocystis sp. PCC 6714
KEGG pathway syj00790
Organism: Synechocystis sp. PCC 6714 (Prokaryotes > Bacteria > Cyanobacteriota > Synechocystis)
Genes are placed on KEGG's reference pathway by orthology. The organism may not use every step.
Class: Metabolism > Metabolism of cofactors and vitamins

[PreQ1 biosynthesis, GTP => 7-Aminomethyl-7-deazaguanine (module M00988, complete in this genome)]
1. GTP => Formamidopyrimidine nucleoside triphosphate. GTP + H2O <=> Formamidopyrimidine nucleoside triphosphate (R00428, EC 3.5.4.16). Catalysed by GTP cyclohydrolase IA: folE (D082_07240).
2. Formamidopyrimidine nucleoside triphosphate => 2,5-Diaminopyrimidine nucleoside triphosphate. Formamidopyrimidine nucleoside triphosphate + H2O <=> 2,5-Diaminopyrimidine nucleoside triphosphate + Formate (R05046, EC 3.5.4.16). Catalysed by GTP cyclohydrolase IA: folE.
3. 2,5-Diaminopyrimidine nucleoside triphosphate <=> 2,5-Diamino-6-(5'-triphosphoryl-3',4'-trihydroxy-2'-oxopentyl)-amino-4-oxopyrimidine (R05048, EC 3.5.4.16). Catalysed by GTP cyclohydrolase IA: folE.
4. 2,5-Diamino-6-(5'-triphosphoryl-3',4'-trihydroxy-2'-oxopentyl)-amino-4-oxopyrimidine => 7,8-Dihydroneopterin 3'-triphosphate. 7,8-Dihydroneopterin 3'-triphosphate + H2O <=> 2,5-Diamino-6-(5'-triphosphoryl-3',4'-trihydroxy-2'-oxopentyl)-amino-4-oxopyrimidine (R04639, EC 3.5.4.16). Catalysed by GTP cyclohydrolase IA: folE.
5. 7,8-Dihydroneopterin 3'-triphosphate => 6-Carboxy-5,6,7,8-tetrahydropterin. 7,8-Dihydroneopterin 3'-triphosphate + H2O <=> 6-Carboxy-5,6,7,8-tetrahydropterin + Acetaldehyde + Triphosphate (R09959, EC 4.1.2.50). Catalysed by 6-pyruvoyltetrahydropterin/6-carboxytetrahydropterin synthase: D082_26000.
6. 6-Carboxy-5,6,7,8-tetrahydropterin => 7-Carboxy-7-carbaguanine. 6-Carboxy-5,6,7,8-tetrahydropterin <=> 7-Carboxy-7-carbaguanine + Ammonia (R10002, EC 4.3.99.3). Catalysed by 7-carboxy-7-deazaguanine synthase: D082_01650.
7. 7-Carboxy-7-carbaguanine => 7-Cyano-7-carbaguanine. 2 ATP + Ammonia + 7-Carboxy-7-carbaguanine <=> 2 AMP + 2 Diphosphate + 7-Cyano-7-carbaguanine (R09978, EC 6.3.4.20). Catalysed by 7-cyano-7-deazaguanine synthase: exsB (D082_03810).
8. 7-Cyano-7-carbaguanine => 7-Aminomethyl-7-carbaguanine. 7-Aminomethyl-7-carbaguanine + 2 NADP+ <=> 7-Cyano-7-carbaguanine + 2 NADPH + 2 H+ (R07605, EC 1.7.1.13). Catalysed by 7-cyano-7-deazaguanine reductase: queF (D082_03360).

[Tetrahydrofolate biosynthesis, GTP => THF (module M00126, partly present)]
1. GTP => Formamidopyrimidine nucleoside triphosphate. Reaction R00428 (folE), as in step 1 of module M00988.
2. Formamidopyrimidine nucleoside triphosphate => 2,5-Diaminopyrimidine nucleoside triphosphate. Reaction R05046 (folE), as in step 2 of module M00988.
3. 2,5-Diaminopyrimidine nucleoside triphosphate => 2,5-Diamino-6-(5'-triphosphoryl-3',4'-trihydroxy-2'-oxopentyl)-amino-4-oxopyrimidine. Reaction R05048 (folE), as in step 3 of module M00988.
4. 2,5-Diamino-6-(5'-triphosphoryl-3',4'-trihydroxy-2'-oxopentyl)-amino-4-oxopyrimidine => 7,8-Dihydroneopterin 3'-triphosphate. Reaction R04639 (folE), as in step 4 of module M00988.
5. 7,8-Dihydroneopterin 3'-triphosphate => Dihydroneopterin phosphate. Reaction R04638. No gene is listed for this step.
6. Dihydroneopterin phosphate => 7,8-Dihydroneopterin. Reaction R04621. No gene is listed for this step.
7. 7,8-Dihydroneopterin => 6-(Hydroxymethyl)-7,8-dihydropterin. 7,8-Dihydroneopterin <=> Glycolaldehyde + 6-(Hydroxymethyl)-7,8-dihydropterin (R03504, EC 4.1.2.25). Catalysed by 7,8-dihydroneopterin aldolase/epimerase/oxygenase: folB (D082_27020).
8. 6-(Hydroxymethyl)-7,8-dihydropterin => 6-Hydroxymethyl-7,8-dihydropterin diphosphate. ATP + 6-(Hydroxymethyl)-7,8-dihydropterin <=> AMP + 6-Hydroxymethyl-7,8-dihydropterin diphosphate (R03503, EC 2.7.6.3). Catalysed by 2-amino-4-hydroxy-6-hydroxymethyldihydropteridine diphosphokinase: folK (D082_12040).
9. From the product of step 7: 6-(Hydroxymethyl)-7,8-dihydropterin => Dihydropteroate. 6-(Hydroxymethyl)-7,8-dihydropterin + 4-Aminobenzoate <=> Dihydropteroate + H2O (R03066, EC 2.5.1.15). Catalysed by dihydropteroate synthase: folP (D082_17850).
10. From the product of step 8: 6-Hydroxymethyl-7,8-dihydropterin diphosphate => Dihydropteroate. 6-Hydroxymethyl-7,8-dihydropterin diphosphate + 4-Aminobenzoate <=> Diphosphate + Dihydropteroate (R03067, EC 2.5.1.15). Catalysed by dihydropteroate synthase: folP.
11. Dihydropteroate => Dihydrofolate. ATP + Dihydropteroate + L-Glutamate <=> ADP + Orthophosphate + Dihydrofolate (R02237, EC 6.3.2.12, 6.3.2.17). Catalysed by dihydrofolate synthase / folylpolyglutamate synthase: folC (D082_30140).
12. Dihydrofolate <=> Tetrahydrofolate. Reaction R00936 or R00939. No gene is listed for this step.

[Molybdenum cofactor biosynthesis, GTP => molybdenum cofactor (module M00880, partly present)]
1. GTP => (8S)-3',8-Cyclo-7,8-dihydroguanosine 5'-triphosphate. GTP + S-Adenosyl-L-methionine + Reduced acceptor <=> (8S)-3',8-Cyclo-7,8-dihydroguanosine 5'-triphosphate + 5'-Deoxyadenosine + L-Methionine + Acceptor (R09394, EC 4.1.99.22). Catalysed by GTP 3',8-cyclase: moaA (D082_20430).
2. (8S)-3',8-Cyclo-7,8-dihydroguanosine 5'-triphosphate => Precursor Z. (8S)-3',8-Cyclo-7,8-dihydroguanosine 5'-triphosphate + H2O <=> Precursor Z + Diphosphate (R11372, EC 4.6.1.17). Catalysed by cyclic pyranopterin monophosphate synthase: moaC (D082_20440).
3. Precursor Z => Molybdopterin. Precursor Z + 2 Thiocarboxy-[sulfur-carrier protein] <=> Molybdopterin + 2 Sulfur-carrier protein (R09395, EC 2.8.1.12). Catalysed by molybdopterin synthase catalytic subunit: moaE (D082_20460).
4. Molybdopterin => Adenylated molybdopterin. Reaction R09726. No gene is listed for this step.
5. Adenylated molybdopterin => Molybdoenzyme molybdenum cofactor. Adenylated molybdopterin + Molybdate <=> Molybdoenzyme molybdenum cofactor + AMP + H2O (R09735, EC 2.10.1.1). Catalysed by molybdopterin molybdotransferase: moeA (D082_20420).

[Further reactions]
GTP => 2,5-Diamino-6-(5-phospho-D-ribosylamino)pyrimidin-4(3H)-one. GTP + 4 H2O <=> Formate + 2,5-Diamino-6-(5-phospho-D-ribosylamino)pyrimidin-4(3H)-one + 2 Orthophosphate (R00425, EC 3.5.4.25). Catalysed by 3,4-dihydroxy 2-butanone 4-phosphate synthase / GTP cyclohydrolase II: ribA (D082_12120).
7,8-Dihydroneopterin 3'-triphosphate => 6-Pyruvoyltetrahydropterin. 7,8-Dihydroneopterin 3'-triphosphate <=> 6-Pyruvoyltetrahydropterin + Triphosphate (R04286, EC 4.2.3.12). Catalysed by 6-pyruvoyltetrahydropterin/6-carboxytetrahydropterin synthase: D082_26000.
7,8-Dihydroneopterin => 7,8-Dihydroxanthopterin. 7,8-Dihydroneopterin + Oxygen <=> 7,8-Dihydroxanthopterin + Formate + Glycolaldehyde (R11037, EC 1.13.11.81). Catalysed by 7,8-dihydroneopterin aldolase/epimerase/oxygenase: folB.
7,8-Dihydroneopterin <=> 7,8-Dihydromonapterin (R11073, EC 5.1.99.8). Catalysed by 7,8-dihydroneopterin aldolase/epimerase/oxygenase: folB.
Tetrahydrofolate <=> THF-L-glutamate. ATP + Tetrahydrofolate + L-Glutamate <=> ADP + Orthophosphate + THF-L-glutamate (R00942, EC 6.3.2.17). Catalysed by dihydrofolate synthase / folylpolyglutamate synthase: folC.
4a-Hydroxytetrahydrobiopterin => Dihydrobiopterin. 4a-Hydroxytetrahydrobiopterin <=> Dihydrobiopterin + H2O (R04734, EC 4.2.1.96). Catalysed by 4a-hydroxytetrahydrobiopterin dehydratase: dcoH (D082_19350).
Chorismate => 4-Amino-4-deoxychorismate. Chorismate + L-Glutamine <=> 4-Amino-4-deoxychorismate + L-Glutamate (R01716, EC 2.6.1.85). Catalysed by para-aminobenzoate synthetase component I: trpE (D082_08290).
4-Amino-4-deoxychorismate => 4-Aminobenzoate. 4-Amino-4-deoxychorismate <=> 4-Aminobenzoate + Pyruvate (R05553, EC 4.1.3.38). Catalysed by 4-amino-4-deoxychorismate lyase: D082_03000.
THF-polyglutamate <=> THF-polyglutamate. ATP + THF-polyglutamate(n) + L-Glutamate <=> ADP + Orthophosphate + THF-polyglutamate(n+1) (R04241, EC 6.3.2.17). Catalysed by dihydrofolate synthase / folylpolyglutamate synthase: folC.

[Modules complete in this genome]
PreQ1 biosynthesis, GTP => 7-Aminomethyl-7-deazaguanine (M00988)
